AGORA2 Clostridium sp D5: Aminosugar metabolism
Organism: Clostridium sp D5
13 reactions and 20 genes.

reaction | equation | compartment | EC | gene rule | PMID
ACNML: N-Acetylneuraminate lyase | N-acetylneuraminate → N-acetyl-D-mannosamine + Pyruvate | cytosol | 4.1.3.3 | HMPREF0240_RS06590 or HMPREF0240_RS00185 | -
AMANK: N-Acetyl-D-Mannosamine Kinase | N-acetyl-D-mannosamine + ATP → N-acetyl-D-mannosamine 6-phosphate(2-) + ADP + H+ | cytosol | 2.7.1.60 | HMPREF0240_RS21365 | -
AMANAPEr: N-acetylmannosamine 6-phosphate epimerase | N-acetyl-D-mannosamine 6-phosphate(2-) ⇌ N-acetyl-D-glucosamine 6-phosphate(2-) | cytosol | 5.1.3.9 | HMPREF0240_RS21360 | -
AGDC: N-Acetylglucosamine-6-Phosphate Deacetylase | N-acetyl-D-glucosamine 6-phosphate(2-) + H2O → Acetate + D-Glucosamine 6-phosphate | cytosol | 3.5.1.25 | HMPREF0240_RS21375 or HMPREF0240_RS05345 | -
G6PDA: Glucosamine-6-Phosphate Deaminase | D-Glucosamine 6-phosphate + H2O → D-Fructose 6-phosphate + Ammonium | cytosol | 3.5.99.6 | HMPREF0240_RS05735 or HMPREF0240_RS21370 | -
GF6PTA: Glutamine-Fructose-6-Phosphate Transaminase | D-Fructose 6-phosphate + L-glutamine → D-Glucosamine 6-phosphate + L-glutamate | cytosol | 2.6.1.16 | HMPREF0240_RS19185 | -
CDPGHL: CDPglucose 4,6-hydro-lyase | CDPglucose → CDP-4-dehydro-6-deoxy-D-glucose + H2O | cytosol | 4.2.1.45 | HMPREF0240_RS01250 | -
UAGDP: UDP-N-Acetylglucosamine Diphosphorylase | N-Acetyl-D-glucosamine 1-phosphate + H+ + UTP → Diphosphate + UDP-N-acetyl-alpha-D-glucosamine(2-) | cytosol | 2.7.7.23 | unknown gene and HMPREF0240_RS20410 | -
UAG2E: UDP-N-acetylglucosamine 2-epimerase | UDP-N-acetyl-alpha-D-glucosamine(2-) ⇌ UDP-N-acetyl-D-mannosamine | cytosol | 5.1.3.14 | - | -
UACMAMAT: beta-1,4-N-acetylmannosaminyltransferase | UDP-N-acetyl-D-mannosamine + Undecaprenyl diphospho N-acetyl-glucosamine ⇌ N-Acetyl-beta-D-mannosaminyl-1,4-N-acetyl-D- glucosaminyldiphosphoundecaprenol + H+ + UDP | cytosol | 2.4.1.187 | HMPREF0240_RS01125 | -
UAG4E: UDP-N-Acetylglucosamine 4-Epimerase | UDP-N-acetyl-alpha-D-glucosamine(2-) ⇌ UDP-N-acetyl-D-galactosamine(2-) | cytosol | 5.1.3.7 | HMPREF0240_RS17065 or HMPREF0240_RS22995 or HMPREF0240_RS21830 or HMPREF0240_RS13605 or HMPREF0240_RS01225 or HMPREF0240_RS22260 | -
UAGCVT_r: UDP-N-acetylglucosamine 1-carboxyvinyltransferase (EC 2.5.1.7) | Phosphoenolpyruvate + UDP-N-acetyl-alpha-D-glucosamine(2-) ⇌ phosphate + UDP-N-acetyl-3-O-(1-carboxyvinyl)-D-glucosamine | cytosol | 2.5.1.7 | HMPREF0240_RS18385 | -
UDPGALM: UDPgalactopyranose mutase | UDP-D-galactose(2-) → UDP-D-galacto-1,4-furanose | cytosol | 5.4.99.9 | HMPREF0240_RS02610 | -

Genes: HMPREF0240_RS06590, HMPREF0240_RS00185, HMPREF0240_RS21375, HMPREF0240_RS05345, HMPREF0240_RS21360, HMPREF0240_RS21365, HMPREF0240_RS01250, HMPREF0240_RS05735, HMPREF0240_RS21370, HMPREF0240_RS19185, HMPREF0240_RS01125, HMPREF0240_RS17065, HMPREF0240_RS22995, HMPREF0240_RS21830, HMPREF0240_RS13605, HMPREF0240_RS01225, HMPREF0240_RS22260, HMPREF0240_RS18385, HMPREF0240_RS20410, HMPREF0240_RS02610